One subsystem of AGORA2 Enterococcus faecalis D6, a genome-scale metabolic model of Enterococcus faecalis D6, version 2.01: 172 reactions and 59 genes (part 2 of 2).

87. isotetradecanoyl-CDPdiacylglycerolsn-glycerol-3-phosphate 3-phosphatidyltransferase, EC 2.7.8.5
   CDP-1,2-diisotetradecanoylglycerol (12-methyl-tridecanoyl, iso-C14) + Glycerol 3-phosphate => CMP + H+ + Phosphatidylglycerophosphate (12-methyltridecanoyl, iso-C14)  (cytosol)
   Genes: WP_002365382.1 or EFLG_RS17870
   MetaNetX MNXR28718

88. isotetradecanoyl-Phosphatidylglycerophosphate phosphohydrolase, EC 3.1.3.27
   H2O + Phosphatidylglycerophosphate (12-methyltridecanoyl, iso-C14) => Phosphatidylglycerol (12-methyltridecanoyl, iso-C14) + phosphate  (cytosol)
   Genes: WP_002377993.1
   MetaNetX MNXR28724

89. isopentadecanoyl-glycerol-3-phosphate O-acyltransferase, EC 2.3.1.15
   Glycerol 3-phosphate + H+ + fa3coa,Iso-C15:0 CoA Isopentadecanoyl-CoA => 1-isopentadecanoyl-sn-glycerol 3-phosphate (13-methyl-tetradecanoyl, iso-C15) + CoA  (cytosol)
   Genes: EFLG_RS17690 and unknown gene
   MetaNetX MNXR28665

90. isopentadecanoyl-1-acylglycerol-3-phosphate O-acyltransferase, EC 2.3.1.51
   1-isopentadecanoyl-sn-glycerol 3-phosphate (13-methyl-tetradecanoyl, iso-C15) + fa3coa,Iso-C15:0 CoA Isopentadecanoyl-CoA => CoA + H+ + 1,2-diisopentadecanoyl-sn-glycerol 3-phosphate (13-methyl-tetradecanoyl, iso-C15)  (cytosol)
   Genes: WP_002356461.1 or EFLG_RS14940
   MetaNetX MNXR28674

91. isopentadecanoyl-phosphatidate cytidylyltransferase, EC 2.7.7.41
   CTP + H+ + 1,2-diisopentadecanoyl-sn-glycerol 3-phosphate (13-methyl-tetradecanoyl, iso-C15) => CDP-1,2-diisopentadecanoylglycerol (13-methyl-tetradecanoyl, iso-C15) + Diphosphate  (cytosol)
   Genes: WP_002359680.1 or EFLG_RS14185
   MetaNetX MNXR80504

92. isopentadecanoyl-CDPdiacylglycerolsn-glycerol-3-phosphate 3-phosphatidyltransferase, EC 2.7.8.5
   CDP-1,2-diisopentadecanoylglycerol (13-methyl-tetradecanoyl, iso-C15) + Glycerol 3-phosphate => CMP + H+ + Phosphatidylglycerophosphate (13-methyltetradecanoyl, iso-C15)  (cytosol)
   Genes: WP_002365382.1 or EFLG_RS17870
   MetaNetX MNXR28719

93. isopentadecanoyl-Phosphatidylglycerophosphate phosphohydrolase, EC 3.1.3.27
   H2O + Phosphatidylglycerophosphate (13-methyltetradecanoyl, iso-C15) => Phosphatidylglycerol (13-methyltetradecanoyl, iso-C15) + phosphate  (cytosol)
   Genes: WP_002377993.1
   MetaNetX MNXR28725

94. isohexadecanoyl-glycerol-3-phosphate O-acyltransferase, EC 2.3.1.15
   Glycerol 3-phosphate + H+ + fa6coa,Iso-C16:0 CoA Isohexadecanoyl-CoA => 1-isohexadecanoyl-sn-glycerol 3-phosphate (14-methyl-pentadecanoyl, iso-C16) + CoA  (cytosol)
   Genes: EFLG_RS17690 and unknown gene
   MetaNetX MNXR28667

95. isohexadecanoyl-1-acylglycerol-3-phosphate O-acyltransferase, EC 2.3.1.51
   1-isohexadecanoyl-sn-glycerol 3-phosphate (14-methyl-pentadecanoyl, iso-C16) + fa6coa,Iso-C16:0 CoA Isohexadecanoyl-CoA => CoA + H+ + 1,2-diisohexadecanoyl-sn-glycerol 3-phosphate (14-methyl-pentadecanoyl, iso-C16)  (cytosol)
   Genes: EFLG_RS14940 or WP_002356461.1
   MetaNetX MNXR28676

96. isohexadecanoyl-phosphatidate cytidylyltransferase, EC 2.7.7.41
   CTP + H+ + 1,2-diisohexadecanoyl-sn-glycerol 3-phosphate (14-methyl-pentadecanoyl, iso-C16) => CDP-1,2-diisohexadecanoylglycerol (14-methyl-pentadecanoyl, iso-C16) + Diphosphate  (cytosol)
   Genes: EFLG_RS14185 or WP_002359680.1
   MetaNetX MNXR80506

97. isohexadecanoyl-CDPdiacylglycerolsn-glycerol-3-phosphate 3-phosphatidyltransferase, EC 2.7.8.5
   CDP-1,2-diisohexadecanoylglycerol (14-methyl-pentadecanoyl, iso-C16) + Glycerol 3-phosphate => CMP + H+ + Phosphatidylglycerophosphate (14-methylpentadecanoyl, iso-C16)  (cytosol)
   Genes: EFLG_RS17870 or WP_002365382.1
   MetaNetX MNXR28721

98. isohexadecanoyl-Phosphatidylglycerophosphate phosphohydrolase, EC 3.1.3.27
   H2O + Phosphatidylglycerophosphate (14-methylpentadecanoyl, iso-C16) => Phosphatidylglycerol (14-methylpentadecanoyl, iso-C16) + phosphate  (cytosol)
   Genes: WP_002377993.1
   MetaNetX MNXR28727

99. isoheptadecanoyl-glycerol-3-phosphate O-acyltransferase, EC 2.3.1.15
   Glycerol 3-phosphate + fa11coa, Iso-C17:0 CoA Isoheptadecanoyl-CoA => 1-isoheptadecanoyl-sn-glycerol 3-phosphate (15-methyl-hexadecanoyl, iso-C17) + CoA  (cytosol)
   Genes: EFLG_RS17690 and unknown gene
   MetaNetX MNXR28662

100. isoheptadecanoyl-1-acylglycerol-3-phosphate O-acyltransferase, EC 2.3.1.51
   1-isoheptadecanoyl-sn-glycerol 3-phosphate (15-methyl-hexadecanoyl, iso-C17) + fa11coa, Iso-C17:0 CoA Isoheptadecanoyl-CoA => CoA + 1,2-diisoheptadecanoyl-sn-glycerol 3-phosphate (15-methyl-hexadecanoyl, iso-C17)  (cytosol)
   Genes: WP_002356461.1 or EFLG_RS14940
   MetaNetX MNXR28672

101. isoheptadecanoyl-phosphatidate cytidylyltransferase, EC 2.7.7.41
   CTP + H+ + 1,2-diisoheptadecanoyl-sn-glycerol 3-phosphate (15-methyl-hexadecanoyl, iso-C17) => CDP-1,2-diisoheptadecanoylglycerol (15-methyl-hexadecanoyl, iso-C17) + Diphosphate  (cytosol)
   Genes: EFLG_RS14185 or WP_002359680.1
   MetaNetX MNXR80501

102. isoheptadecanoyl-CDPdiacylglycerolsn-glycerol-3-phosphate 3-phosphatidyltransferase, EC 2.7.8.5
   CDP-1,2-diisoheptadecanoylglycerol (15-methyl-hexadecanoyl, iso-C17) + Glycerol 3-phosphate => CMP + H+ + Phosphatidylglycerophosphate (15-methyl-hexadecanoyl, iso-C17)  (cytosol)
   Genes: WP_002365382.1 or EFLG_RS17870
   MetaNetX MNXR28716

103. isoheptadecanoyl-Phosphatidylglycerophosphate phosphohydrolase, EC 3.1.3.27
   H2O + Phosphatidylglycerophosphate (15-methyl-hexadecanoyl, iso-C17) => Phosphatidylglycerol (15-methyl-hexadecanoyl, iso-C17) + phosphate  (cytosol)
   Genes: WP_002377993.1
   MetaNetX MNXR28722

104. isoheptadecanoyl-CDPdiacylglycerol-serine O-phosphatidyltransferase, EC 2.7.8.8
   CDP-1,2-diisoheptadecanoylglycerol (15-methyl-hexadecanoyl, iso-C17) + L-serine => CMP + H+ + Phosphatidylserine (15-methyl-hexadecanoyl, iso-C17)  (cytosol)
   MetaNetX MNXR28683

105. isoheptadecanoyl-phosphatidylserine decarboxylase, EC 4.1.1.65
   H+ + Phosphatidylserine (15-methyl-hexadecanoyl, iso-C17) => CO2 + Phosphatidylethanolamine (15-methyl-hexadecanoyl, iso-C17)  (cytosol)
   MetaNetX MNXR28689

106. glycerol-3-phosphate cytidylyltransferase, EC 2.7.7.39
   CTP + Glycerol 3-phosphate + H+ => CDPglycerol + Diphosphate  (cytosol)
   Genes: WP_002360556.1 or EFLG_RS09220
   MetaNetX MNXR99874

107. Glycerol-3-Phosphate Dehydrogenase (NAD), EC 1.1.1.94
   Glycerol 3-phosphate + NAD+ <=> Dihydroxyacetone phosphate + H+ + NADH  (cytosol)
   Genes: EFLG_RS11755 or EFLG_RS11755
   MetaNetX MNXR2438

108. Alkaline Phosphatase, EC 3.1.3.1
   Dihydroxyacetone phosphate + H2O => glycerone + phosphate  (cytosol)
   Genes: EFLG_RS17090 or WP_002361096.1 or WP_002378413.1
   MetaNetX MNXR662

109. glycerol-3-phosphate dehydrogenase (NADP), EC 1.1.1.94
   Glycerol 3-phosphate + NADP+ => Dihydroxyacetone phosphate + H+ + NADPH  (cytosol)
   Genes: EFLG_RS11755 or EFLG_RS11755
   Rhea 11099; KEGG R00844; MetaNetX MNXR99877

110. glycerol 3 phosphate oxidase, EC 1.1.3.21
   Glycerol 3-phosphate + O2 => Dihydroxyacetone phosphate + Hydrogen peroxide  (cytosol)
   Genes: EFLG_RS12300 or WP_002378422.1
   MetaNetX MNXR14674

111. N-Acyl-L-amino-acid amidohydrolase
   N-Acyl-L-amino acid + H2O <=> R total + H+ + L-2-Amino acid  (cytosol)
   Genes: WP_002367472.1

112. apolipoprotein N acyl transferase, EC 2.3.1.-
   Acetyl-CoA + H2O + 2,3,4,5-Tetrahydrodipicolinate <=> N Acetyl L 2 amino 6 oxopimelate + CoA  (cytosol)
   Genes: 565650.5.1002.peg
   MetaNetX MNXR7835

113. CTP:D-fructose-6-phosphate 1-phosphotransferase
   CTP + D-Fructose 6-phosphate <=> CDP + D-Fructose 1,6-bisphosphate + H+  (cytosol)
   Genes: EFLG_RS07025

114. diacylglycerol kinase (n-C12:0), EC 2.7.1.107
   1,2-Diacyl-sn-glycerol (didodecanoyl, n-C12:0) + ATP => ADP + H+ + 1,2-didodecanoyl-sn-glycerol 3-phosphate  (cytosol)
   Genes: WP_002355572.1 or EFLG_RS13800 or WP_002356519.1 or WP_002387466.1 or WP_002356498.1
   MetaNetX MNXR94179

115. diacylglycerol kinase (n-C14:0), EC 2.7.1.107
   1,2-Diacyl-sn-glycerol (ditetradecanoyl, n-C14:0) + ATP => ADP + H+ + 1,2-ditetradecanoyl-sn-glycerol 3-phosphate  (cytosol)
   Genes: WP_002387466.1 or WP_002356498.1 or WP_002355572.1 or EFLG_RS13800 or WP_002356519.1
   MetaNetX MNXR94180

116. diacylglycerol kinase (n-C14:1), EC 2.7.1.107
   1,2-Diacyl-sn-glycerol (ditetradec-7-enoyl, n-C14:1) + ATP => ADP + H+ + 1,2-ditetradec-7-enoyl-sn-glycerol 3-phosphate  (cytosol)
   Genes: EFLG_RS13800 or WP_002355572.1 or WP_002356519.1 or WP_002387466.1 or WP_002356498.1
   MetaNetX MNXR94181

117. diacylglycerol kinase (n-C16:0), EC 2.7.1.107
   1,2-Diacyl-sn-glycerol (dihexadecanoyl, n-C16:0) + ATP => ADP + H+ + 1,2-dihexadecanoyl-sn-glycerol 3-phosphate  (cytosol)
   Genes: WP_002387466.1 or WP_002356498.1 or WP_002356519.1 or WP_002355572.1 or EFLG_RS13800
   MetaNetX MNXR82117

118. diacylglycerol kinase (n-C16:1), EC 2.7.1.107
   1,2-Diacyl-sn-glycerol (dihexadec-9-enoyl, n-C16:1) + ATP => ADP + H+ + 1,2-dihexadec-9-enoyl-sn-glycerol 3-phosphate  (cytosol)
   Genes: WP_002356498.1 or WP_002387466.1 or WP_002356519.1 or WP_002355572.1 or EFLG_RS13800
   MetaNetX MNXR94182

119. diacylglycerol kinase (n-C18:0), EC 2.7.1.107
   1,2-Diacyl-sn-glycerol (dioctadecanoyl, n-C18:0) + ATP => ADP + H+ + 1,2-dioctadecanoyl-sn-glycerol 3-phosphate  (cytosol)
   Genes: WP_002356519.1 or WP_002355572.1 or EFLG_RS13800 or WP_002356498.1 or WP_002387466.1
   MetaNetX MNXR94183

120. diacylglycerol kinase (n-C18:1), EC 2.7.1.107
   1,2-Diacyl-sn-glycerol (dioctadec-11-enoyl, n-C18:1) + ATP => ADP + H+ + 1,2-dioctadec-11-enoyl-sn-glycerol 3-phosphate  (cytosol)
   Genes: WP_002356519.1 or EFLG_RS13800 or WP_002355572.1 or WP_002387466.1 or WP_002356498.1
   MetaNetX MNXR94184

121. Ethanolamine-Phosphate Cytidylyltransferase, EC 2.7.7.14
   (2-Aminoethyl)phosphonate + CTP + H+ => CMP-2-aminoethylphosphonate + Diphosphate  (cytosol)
   Genes: EFLG_RS15495

122. Glycerophosphodiester Phosphodiesterase (Glycerophosphocholine), EC 3.1.4.2, 3.1.4.46
   sn-Glycero-3-phosphocholine + H2O => Choline + Glycerol 3-phosphate + H+  (cytosol)
   Genes: WP_002364138.1 or EFLG_RS13105 or WP_002363211.1 or EFLG_RS12195 or EFLG_RS07200 or WP_002378499.1
   Rhea 16064; KEGG R01030; MetaNetX MNXR100410

123. Choline dehydrogenase (NADP)
   Choline + NADP+ <=> betaine aldehyde + H+ + NADPH  (cytosol)
   Genes: WP_002378260.1 or WP_002378820.1 or EFLG_RS09965 or EFLG_RS07715

124. Choline Kinase, EC 2.7.1.32
   ATP + Choline => ADP + choline phosphate(1-) + H+  (cytosol)
   Genes: WP_002355780.1 or EFLG_RS07735
   Rhea 12840; KEGG R01021; MetaNetX MNXR96702

125. anteisoheptadecanoyl-Diacylglycerol kinase, EC 2.7.1.107
   1,2-Dianteisoheptadecanoyl-sn-glycerol + ATP => ADP + H+ + 1,2-dianteisoheptadecanoyl-sn-glycerol 3-phosphate (14-methyl-hexadecanoyl, anteiso-C17)  (cytosol)
   Genes: EFLG_RS13800 or WP_002355572.1 or WP_002356519.1 or WP_002387466.1 or WP_002356498.1
   MetaNetX MNXR28711

126. anteisopentadecanoyl-Diacylglycerol kinase, EC 2.7.1.107
   1,2-Dianteisopentadecanoyl-sn-glycerol + ATP => ADP + H+ + 1,2-dianteisopentadecanoyl-sn-glycerol 3-phosphate (12-methyl-tetradecanoyl, anteiso-C15)  (cytosol)
   Genes: WP_002387466.1 or WP_002356498.1 or WP_002356519.1 or WP_002355572.1 or EFLG_RS13800
   MetaNetX MNXR28714

127. isoheptadecanoyl-Diacylglycerol kinase, EC 2.7.1.107
   1,2-Diisoheptadecanoyl-sn-glycerol + ATP => ADP + H+ + 1,2-diisoheptadecanoyl-sn-glycerol 3-phosphate (15-methyl-hexadecanoyl, iso-C17)  (cytosol)
   Genes: WP_002356498.1 or WP_002387466.1 or EFLG_RS13800 or WP_002355572.1 or WP_002356519.1
   MetaNetX MNXR28710

128. isohexadecanoyl-Diacylglycerol kinase, EC 2.7.1.107
   1,2-Diisohexadecanoyl-sn-glycerol + ATP => ADP + H+ + 1,2-diisohexadecanoyl-sn-glycerol 3-phosphate (14-methyl-pentadecanoyl, iso-C16)  (cytosol)
   Genes: WP_002355572.1 or EFLG_RS13800 or WP_002356519.1 or WP_002356498.1 or WP_002387466.1
   MetaNetX MNXR28715

129. isopentadecanoyl-Diacylglycerol kinase, EC 2.7.1.107
   1,2-Diisopentadecanoyl-sn-glycerol + ATP => ADP + H+ + 1,2-diisopentadecanoyl-sn-glycerol 3-phosphate (13-methyl-tetradecanoyl, iso-C15)  (cytosol)
   Genes: WP_002356498.1 or WP_002387466.1 or WP_002356519.1 or WP_002355572.1 or EFLG_RS13800
   MetaNetX MNXR28713

130. isotetradecanoyl-Diacylglycerol kinase, EC 2.7.1.107
   1,2-Diisotetradecanoyl-sn-glycerol + ATP => ADP + H+ + 1,2-diisotetradecanoyl-sn-glycerol 3-phosphate (12-methyl-tridecanoyl, iso-C14)  (cytosol)
   Genes: WP_002356498.1 or WP_002387466.1 or WP_002356519.1 or EFLG_RS13800 or WP_002355572.1
   MetaNetX MNXR28712

131. Lysolecithin 2,3-acylmutase
   2-Acyl-Sn-Glycero-3-Phosphocholine <=> lysophosphatidylcholine  (cytosol)
   Genes: WP_002356936.1 or EFLG_RS13865 or EFLG_RS13065 or EFLG_RS06720

132. Lysophospholipase L1 (2-acylglycerophosphoethanolamine, n-C12:0), EC 3.1.1.5
   1-Acyl-sn-glycero-3-phosphoethanolamine (n-C12:0) + H2O => laurate + sn-Glycero-3-phosphoethanolamine + H+  (cytosol)
   Genes: EFLG_RS16250
   MetaNetX MNXR94194

133. Glycerophosphodiester phosphodiesterase (Glycerophosphoethanolamine), EC 3.1.4.46
   sn-Glycero-3-phosphoethanolamine + H2O => Ethanolamine + Glycerol 3-phosphate + H+  (cytosol)
   Genes: WP_002378499.1 or WP_002363211.1 or EFLG_RS12195 or EFLG_RS07200 or WP_002364138.1 or EFLG_RS13105
   MetaNetX MNXR2803

134. Lysophospholipase L1 (2-acylglycerophosphoethanolamine, n-C14:0), EC 3.1.1.5
   1-Acyl-sn-glycero-3-phosphoethanolamine (n-C14:0) + H2O => sn-Glycero-3-phosphoethanolamine + H+ + tetradecanoate (n-C14:0)  (cytosol)
   Genes: EFLG_RS16250
   MetaNetX MNXR3277

135. Lysophospholipase L1 (2-acylglycerophosphoethanolamine, n-C14:1), EC 3.1.1.5
   1-Acyl-sn-glycero-3-phosphoethanolamine (n-C14:1) + H2O => sn-Glycero-3-phosphoethanolamine + H+ + tetradecenoate (n-C14:1)  (cytosol)
   Genes: EFLG_RS16250
   MetaNetX MNXR94195

136. Lysophospholipase L1 (2-acylglycerophosphoethanolamine, n-C16:0), EC 3.1.1.5
   1-Acyl-sn-glycero-3-phosphoethanolamine (n-C16:0) + H2O => sn-Glycero-3-phosphoethanolamine + H+ + Hexadecanoate (n-C16:0)  (cytosol)
   Genes: EFLG_RS16250
   MetaNetX MNXR3279

137. Lysophospholipase L1 (2-acylglycerophosphoethanolamine, n-C16:1), EC 3.1.1.5
   1-Acyl-sn-glycero-3-phosphoethanolamine (n-C16:1) + H2O => sn-Glycero-3-phosphoethanolamine + H+ + Hexadecenoate (n-C16:1)  (cytosol)
   Genes: EFLG_RS16250
   MetaNetX MNXR94196

138. Lysophospholipase L1 (2-acylglycerophosphoethanolamine, n-C18:0), EC 3.1.1.5
   1-Acyl-sn-glycero-3-phosphoethanolamine (n-C18:0) + H2O => sn-Glycero-3-phosphoethanolamine + H+ + octadecanoate (n-C18:0)  (cytosol)
   Genes: EFLG_RS16250
   MetaNetX MNXR80382

139. Lysophospholipase L1 (2-acylglycerophosphoethanolamine, n-C18:1), EC 3.1.1.5
   1-Acyl-sn-glycero-3-phosphoethanolamine (n-C18:1) + H2O => sn-Glycero-3-phosphoethanolamine + H+ + octadecenoate (n-C18:1)  (cytosol)
   Genes: EFLG_RS16250
   MetaNetX MNXR80383

140. Lysophospholipase L1 (2-acylglycerophosphoglycerol, n-C12:0), EC 3.1.1.5
   1-Acyl-sn-glycero-3-phosphoglycerol (n-C12:0) + H2O => laurate + Glycerophosphoglycerol + H+  (cytosol)
   Genes: EFLG_RS16250
   MetaNetX MNXR94197

141. Glycerophosphodiester phosphodiesterase (Glycerophosphoglycerol), EC 3.1.4.46
   Glycerophosphoglycerol + H2O => Glycerol 3-phosphate + Glycerol + H+  (cytosol)
   Genes: WP_002364138.1 or EFLG_RS13105 or EFLG_RS12195 or WP_002363211.1 or EFLG_RS07200 or WP_002378499.1
   MetaNetX MNXR69183

142. Lysophospholipase L1 (2-acylglycerophosphoglycerol, n-C14:0), EC 3.1.1.5
   1-Acyl-sn-glycero-3-phosphoglycerol (n-C14:0) + H2O => Glycerophosphoglycerol + H+ + tetradecanoate (n-C14:0)  (cytosol)
   Genes: EFLG_RS16250
   MetaNetX MNXR94198

143. Lysophospholipase L1 (2-acylglycerophosphoglycerol, n-C14:1), EC 3.1.1.5
   1-Acyl-sn-glycero-3-phosphoglycerol (n-C14:1) + H2O => Glycerophosphoglycerol + H+ + tetradecenoate (n-C14:1)  (cytosol)
   Genes: EFLG_RS16250
   MetaNetX MNXR94199

144. Lysophospholipase L1 (2-acylglycerophosphoglycerol, n-C16:0), EC 3.1.1.5
   1-Acyl-sn-glycero-3-phosphoglycerol (n-C16:0) + H2O => Glycerophosphoglycerol + H+ + Hexadecanoate (n-C16:0)  (cytosol)
   Genes: EFLG_RS16250
   MetaNetX MNXR94200

145. Lysophospholipase L1 (2-acylglycerophosphoglycerol, n-C16:1), EC 3.1.1.5
   1-Acyl-sn-glycero-3-phosphoglycerol (n-C16:1) + H2O => Glycerophosphoglycerol + H+ + Hexadecenoate (n-C16:1)  (cytosol)
   Genes: EFLG_RS16250
   MetaNetX MNXR94201

146. Lysophospholipase L1 (2-acylglycerophosphoglycerol, n-C18:0), EC 3.1.1.5
   1-Acyl-sn-glycero-3-phosphoglycerol (n-C18:0) + H2O => Glycerophosphoglycerol + H+ + octadecanoate (n-C18:0)  (cytosol)
   Genes: EFLG_RS16250
   MetaNetX MNXR94202

147. Lysophospholipase L1 (2-acylglycerophosphoglycerol, n-C18:1), EC 3.1.1.5
   1-Acyl-sn-glycero-3-phosphoglycerol (n-C18:1) + H2O => Glycerophosphoglycerol + H+ + octadecenoate (n-C18:1)  (cytosol)
   Genes: EFLG_RS16250
   MetaNetX MNXR69346

148. Lysophospholipase L2 (2-acylglycerophosphotidate, n-C12:0), EC 3.1.1.5
   2-dodecanoyl-sn-glycerol 3-phosphate + H2O => laurate + Glycerol 3-phosphate + 2 H+  (cytosol)
   Genes: EFLG_RS16250
   MetaNetX MNXR69347

149. Lysophospholipase L2 (2-acylglycerophosphotidate, n-C14:0), EC 3.1.1.5
   2-tetradecanoyl-sn-glycerol 3-phosphate + H2O => Glycerol 3-phosphate + 2 H+ + tetradecanoate (n-C14:0)  (cytosol)
   Genes: EFLG_RS16250
   MetaNetX MNXR69348

150. Lysophospholipase L2 (2-acylglycerophosphotidate, n-C14:1), EC 3.1.1.5
   2-tetradec-7-enoyl-sn-glycerol 3-phosphate + H2O => Glycerol 3-phosphate + 2 H+ + tetradecenoate (n-C14:1)  (cytosol)
   Genes: EFLG_RS16250
   MetaNetX MNXR69349

151. Lysophospholipase L2 (2-acylglycerophosphotidate, n-C16:0), EC 3.1.1.5
   2-hexadecanoyl-sn-glycerol 3-phosphate + H2O => Glycerol 3-phosphate + 2 H+ + Hexadecanoate (n-C16:0)  (cytosol)
   Genes: EFLG_RS16250
   MetaNetX MNXR83224

152. Lysophospholipase L2 (2-acylglycerophosphotidate, n-C16:1), EC 3.1.1.5
   2-hexadec-9-enoyl-sn-glycerol 3-phosphate + H2O => Glycerol 3-phosphate + 2 H+ + Hexadecenoate (n-C16:1)  (cytosol)
   Genes: EFLG_RS16250
   MetaNetX MNXR80385

153. Lysophospholipase L2 (2-acylglycerophosphotidate, n-C18:0), EC 3.1.1.5
   2-octadecanoyl-sn-glycerol 3-phosphate + H2O => Glycerol 3-phosphate + 2 H+ + octadecanoate (n-C18:0)  (cytosol)
   Genes: EFLG_RS16250
   MetaNetX MNXR83225

154. Lysophospholipase L2 (2-acylglycerophosphotidate, n-C18:1), EC 3.1.1.5
   2-octadec-11-enoyl-sn-glycerol 3-phosphate + H2O => Glycerol 3-phosphate + 2 H+ + octadecenoate (n-C18:1)  (cytosol)
   Genes: EFLG_RS16250
   MetaNetX MNXR69352

155. Lysophospholipase L2 (2-acylglycerophosphoethanolamine, n-C12:0), EC 3.1.1.5
   2-Acyl-sn-glycero-3-phosphoethanolamine (n-C12:0) + H2O => laurate + sn-Glycero-3-phosphoethanolamine + H+  (cytosol)
   Genes: EFLG_RS16250
   MetaNetX MNXR94217

156. Lysophospholipase L2 (2-acylglycerophosphoethanolamine, n-C14:0), EC 3.1.1.5
   2-Acyl-sn-glycero-3-phosphoethanolamine (n-C14:0) + H2O => sn-Glycero-3-phosphoethanolamine + H+ + tetradecanoate (n-C14:0)  (cytosol)
   Genes: EFLG_RS16250
   MetaNetX MNXR3312

157. Lysophospholipase L2 (2-acylglycerophosphoethanolamine, n-C14:1), EC 3.1.1.5
   2-Acyl-sn-glycero-3-phosphoethanolamine (n-C14:1) + H2O => sn-Glycero-3-phosphoethanolamine + H+ + tetradecenoate (n-C14:1)  (cytosol)
   Genes: EFLG_RS16250
   MetaNetX MNXR94218

158. Lysophospholipase L2 (2-acylglycerophosphoethanolamine, n-C16:0), EC 3.1.1.5
   2-Acyl-sn-glycero-3-phosphoethanolamine (n-C16:0) + H2O => sn-Glycero-3-phosphoethanolamine + H+ + Hexadecanoate (n-C16:0)  (cytosol)
   Genes: EFLG_RS16250
   MetaNetX MNXR69370

159. Lysophospholipase L2 (2-acylglycerophosphoethanolamine, n-C16:1), EC 3.1.1.5
   2-Acyl-sn-glycero-3-phosphoethanolamine (n-C16:1) + H2O => sn-Glycero-3-phosphoethanolamine + H+ + Hexadecenoate (n-C16:1)  (cytosol)
   Genes: EFLG_RS16250
   MetaNetX MNXR94219

160. Lysophospholipase L2 (2-acylglycerophosphoethanolamine, n-C18:0), EC 3.1.1.5
   2-Acyl-sn-glycero-3-phosphoethanolamine (n-C18:0) + H2O => sn-Glycero-3-phosphoethanolamine + H+ + octadecanoate (n-C18:0)  (cytosol)
   Genes: EFLG_RS16250
   MetaNetX MNXR69371

161. Lysophospholipase L2 (2-acylglycerophosphoethanolamine, n-C18:1), EC 3.1.1.5
   2-Acyl-sn-glycero-3-phosphoethanolamine (n-C18:1) + H2O => sn-Glycero-3-phosphoethanolamine + H+ + octadecenoate (n-C18:1)  (cytosol)
   Genes: EFLG_RS16250
   MetaNetX MNXR94220

162. Lysophospholipase L2 (2-acylglycerophosphoglycerol, n-C12:0), EC 3.1.1.5
   2-Acyl-sn-glycero-3-phosphoglycerol (n-C12:0) + H2O => laurate + Glycerophosphoglycerol + H+  (cytosol)
   Genes: EFLG_RS16250
   MetaNetX MNXR94221

163. Lysophospholipase L2 (2-acylglycerophosphoglycerol, n-C14:0), EC 3.1.1.5
   2-Acyl-sn-glycero-3-phosphoglycerol (n-C14:0) + H2O => Glycerophosphoglycerol + H+ + tetradecanoate (n-C14:0)  (cytosol)
   Genes: EFLG_RS16250
   MetaNetX MNXR94222

164. Lysophospholipase L2 (2-acylglycerophosphoglycerol, n-C14:1), EC 3.1.1.5
   2-Acyl-sn-glycero-3-phosphoglycerol (n-C14:1) + H2O => Glycerophosphoglycerol + H+ + tetradecenoate (n-C14:1)  (cytosol)
   Genes: EFLG_RS16250
   MetaNetX MNXR94223

165. Lysophospholipase L2 (2-acylglycerophosphoglycerol, n-C16:0), EC 3.1.1.5
   2-Acyl-sn-glycero-3-phosphoglycerol (n-C16:0) + H2O => Glycerophosphoglycerol + H+ + Hexadecanoate (n-C16:0)  (cytosol)
   Genes: EFLG_RS16250
   MetaNetX MNXR94224

166. Lysophospholipase L2 (2-acylglycerophosphoglycerol, n-C16:1), EC 3.1.1.5
   2-Acyl-sn-glycero-3-phosphoglycerol (n-C16:1) + H2O => Glycerophosphoglycerol + H+ + Hexadecenoate (n-C16:1)  (cytosol)
   Genes: EFLG_RS16250
   MetaNetX MNXR94225

167. Lysophospholipase L2 (2-acylglycerophosphoglycerol, n-C18:0), EC 3.1.1.5
   2-Acyl-sn-glycero-3-phosphoglycerol (n-C18:0) + H2O => Glycerophosphoglycerol + H+ + octadecanoate (n-C18:0)  (cytosol)
   Genes: EFLG_RS16250
   MetaNetX MNXR94226

168. Lysophospholipase L2 (2-acylglycerophosphoglycerol, n-C18:1), EC 3.1.1.5
   2-Acyl-sn-glycero-3-phosphoglycerol (n-C18:1) + H2O => Glycerophosphoglycerol + H+ + octadecenoate (n-C18:1)  (cytosol)
   Genes: EFLG_RS16250
   MetaNetX MNXR94227

169. CTP:N-methylethanolamine-phosphate cytidylyltransferase
   N-methylethanolaminium phosphate(1-) + CTP + H+ <=> CDP-N-methylethanolamine + Diphosphate  (cytosol)
   Genes: WP_002362106.1 or EFLG_RS13145 or WP_002378508.1

170. Phosphoethanolamine Cytidyltransferase, EC 2.7.7.14
   CTP + O-phosphonatoethanaminium(1-) + H+ => CDP-ethanolamine(1-) + Diphosphate  (cytosol)
   Genes: EFLG_RS15495
   Rhea 24595; KEGG R02038; MetaNetX MNXR102498

171. Alkyl Acylglycerol Phosphoethanolamine Transferase
   1-alkyl 2-acylglycerol + CDP-ethanolamine(1-) + H+ => 1-alkyl 2-acylglycerol 3-phosphoethanolamine + CMP + H2O  (cytosol)
   Genes: EFLG_RS08275 or WP_002355894.1

172. CDP-ethanolamine:N-acylsphingosine ethanolaminephosphotransferase
   CDP-ethanolamine(1-) + N-acylsphingosine => CMP + H+ + Ceramide phosphoethanolamine  (cytosol)
   Genes: WP_002401823.1

Subsystem: Glycerophospholipid metabolism